One subsystem of MegaModel for ASV00594;seqs=30734;samples=210 from 1 members (ModelSEED/MicrobiomeNotebooks), a genome-scale metabolic model of [Eubacterium] siraeum DSM 15702: 34 reactions and 21 genes.
The model file names no subsystems; reactions are grouped by the subsystem or pathway that their identifiers have in BiGG, VMH, KEGG or MetaCyc, so a group may be only a fragment of its pathway.

1. Adenylate Kinase, EC 2.7.4.3
   AMP + ATP ⇌ 2 ADP  (cytosol)
   Genes: 428128.7.773_17.peg

2. Adentylate Kinase (GTP), EC 2.7.4.10, 2.7.4.4
   GTP + AMP ⇌ GDP + ADP  (cytosol)
   Genes: 428128.7.773_17.peg

3. ADPribose Diphosphatase, EC 3.6.1.13
   ADPribose + Water → alpha-D-Ribose 5-phosphate + AMP + 2 proton  (cytosol)
   Genes: 428128.7.peg.1162

4. ATPcytidine 5-Phosphotransferase, EC 2.7.1.213, 2.7.1.48
   Cytidine + ATP → ADP + CMP + proton  (cytosol)
   Genes: 428128.7.peg.1960

5. cytidine kinase (GTP), EC 2.7.1.213, 2.7.1.48
   Cytidine + GTP → CMP + GDP + proton  (cytosol)
   Genes: 428128.7.peg.1960

6. Cytidylate Kinase (CMP), EC 2.7.4.14, 2.7.4.25
   ATP + CMP ⇌ ADP + CDP  (cytosol)
   Genes: 428128.7.peg.1232 or 428128.7.peg.1379 or 428128.7.peg.1903

7. Cytidylate Kinase (dCMP), EC 2.7.4.13, 2.7.4.14, 2.7.4.25
   dCMP + ATP ⇌ ADP + dCDP  (cytosol)
   Genes: 428128.7.peg.1232 or 428128.7.peg.1379 or 428128.7.peg.1903

8. Deoxyguanylate Kinase (dGMP:ATP), EC 2.7.4.12, 2.7.4.13, 2.7.4.8
   dGMP + ATP ⇌ ADP + dGDP  (cytosol)
   Genes: 428128.7.peg.1758

9. Deoxyuridine Phosphorylase, EC 2.4.2.1, 2.4.2.2, 2.4.2.3, 2.4.2.4
   Deoxyuridine + hydrogenphosphate ⇌ 2-Deoxy-D-ribose 1-phosphate + uracil  (cytosol)
   Genes: 428128.7.peg.1571 or 428128.7.peg.1907

10. Purine-Nucleoside Phosphorylase (Deoxyadenosine), EC 2.4.2.1
   2-deoxyadenosine + hydrogenphosphate ⇌ 2-Deoxy-D-ribose 1-phosphate + Adenine  (cytosol)
   Genes: 428128.7.peg.1571 or 428128.7.peg.1907

11. Purine-Nucleoside Phosphorylase (Deoxyguanosine), EC 2.4.2.1, 2.4.2.4
   Deoxyguanosine + hydrogenphosphate ⇌ 2-Deoxy-D-ribose 1-phosphate + Guanine  (cytosol)
   Genes: 428128.7.peg.1571 or 428128.7.peg.1907

12. Purine-Nucleoside Phosphorylase (Deoxyinosine), EC 2.4.2.1, 2.4.2.4
   Deoxyinosine + hydrogenphosphate ⇌ 2-Deoxy-D-ribose 1-phosphate + Hypoxanthine  (cytosol)
   Genes: 428128.7.peg.1571 or 428128.7.peg.1907

13. Hypoxanthine Phosphoribosyltransferase (Hypoxanthine), EC 2.4.2.8
   Hypoxanthine + 5-Phospho-alpha-D-ribose 1-diphosphate → IMP + Diphosphate  (cytosol)
   Genes: 428128.7.peg.2187

14. Purine-Nucleoside Phosphorylase (Inosine), EC 2.4.2.1, 2.4.2.15
   Inosine + hydrogenphosphate ⇌ Hypoxanthine + alpha-D-Ribose 1-phosphate  (cytosol)
   Genes: 428128.7.peg.1571 or 428128.7.peg.1907

15. Purine-Nucleoside Phosphorylase (Adenosine), EC 2.4.2.1
   Adenosine + hydrogenphosphate ⇌ Adenine + alpha-D-Ribose 1-phosphate  (cytosol)
   Genes: 428128.7.peg.1571 or 428128.7.peg.1907

16. Purine-Nucleoside Phosphorylase (Guanosine), EC 2.4.2.1, 2.4.2.15
   Guanosine + hydrogenphosphate ⇌ Guanine + alpha-D-Ribose 1-phosphate  (cytosol)
   Genes: 428128.7.peg.1571 or 428128.7.peg.1907

17. Guanine Phosphoribosyltransferase, EC 2.4.2.22, 2.4.2.7, 2.4.2.8
   Guanine + 5-Phospho-alpha-D-ribose 1-diphosphate → GMP + Diphosphate  (cytosol)
   Genes: 428128.7.peg.2187

18. Guanylate Kinase (GMP:ATP), EC 2.7.4.8
   GMP + ATP ⇌ ADP + GDP  (cytosol)
   Genes: 428128.7.peg.1758

19. Purine-Nucleoside Phosphorylase (Xanthosine), EC 2.4.2.-, 2.4.2.1
   xanthosine + hydrogenphosphate ⇌ Xanthine + alpha-D-Ribose 1-phosphate  (cytosol)
   Genes: 428128.7.peg.1571 or 428128.7.peg.1907

20. Pyrimidine-Nucleoside Phosphorylase (Uracil), EC 2.4.2.2, 2.4.2.3
   Uridine + hydrogenphosphate ⇌ alpha-D-Ribose 1-phosphate + uracil  (cytosol)
   Genes: 428128.7.peg.267

21. uracil phosphoribosyltransferase, EC 2.4.2.9
   5-Phospho-alpha-D-ribose 1-diphosphate + uracil → Diphosphate + UMP  (cytosol)
   Genes: 428128.7.peg.1026

22. UMP Kinase, EC 2.7.4.14, 2.7.4.22, 2.7.4.4
   ATP + UMP ⇌ ADP + UDP  (cytosol)
   Genes: 428128.7.peg.1263

23. xanthine phosphoribosyltransferase, EC 2.4.2.22, 2.4.2.8
   5-Phospho-alpha-D-ribose 1-diphosphate + Xanthine → Diphosphate + Xanthosine 5-phosphate  (cytosol)
   Genes: 428128.7.204.peg

24. Nicotinate-Nucleotide Adenylyltransferase, EC 2.7.7.1, 2.7.7.18
   ATP + proton + Nicotinate D-ribonucleotide → Deamino-NAD+ + Diphosphate  (cytosol)
   Genes: 428128.7.2130.peg

25. ribonucleoside-triphosphate reductase (ATP), EC 1.17.4.2
   ATP + Reduced thioredoxin → dATP + Water + Oxidized thioredoxin  (cytosol)
   Genes: 428128.7.peg.2331 or 428128.7.peg.547

26. ribonucleoside-triphosphate reductase (GTP), EC 1.17.4.2
   GTP + Reduced thioredoxin → dGTP + Water + Oxidized thioredoxin  (cytosol)
   Genes: 428128.7.peg.2331 or 428128.7.peg.547

27. Nucleoside triphosphate tripolyhydrolase, EC 3.1.5.1
   dGTP + Water → Deoxyguanosine + triphosphate(5-)  (cytosol)
   Genes: 428128.7.peg.318

28. ribonucleoside-triphosphate reductase (CTP), EC 1.17.4.2
   CTP + Reduced thioredoxin → dCTP + Water + Oxidized thioredoxin  (cytosol)
   Genes: 428128.7.peg.2331 or 428128.7.peg.547

29. ribonucleoside-triphosphate reductase (UTP), EC 1.17.4.2
   Reduced thioredoxin + UTP → dUTP + Water + Oxidized thioredoxin  (cytosol)
   Genes: 428128.7.peg.2331 or 428128.7.peg.547

30. DUTP Diphosphatase, EC 3.6.1.-, 3.6.1.23, 3.6.1.9
   dUTP + Water → dUMP + proton + Diphosphate  (cytosol)
   Genes: 428128.7.peg.435

31. Thymidylate Synthase, EC 2.1.1.45
   dUMP + 5,10-Methylenetetrahydrofolate → 7,8-Dihydrofolate + dTMP  (cytosol)
   Genes: 428128.7.1947_20.peg

32. DTMP Kinase, EC 2.7.4.12, 2.7.4.13, 2.7.4.9
   dTMP + ATP → ADP + dTDP  (cytosol)
   Genes: 428128.7.peg.292

33. Uridine Kinase (ATP:Uridine), EC 2.7.1.213, 2.7.1.48
   ATP + Uridine → ADP + proton + UMP  (cytosol)
   Genes: 428128.7.peg.1960

34. uridine kinase (GTP:Uridine), EC 2.7.1.48
   GTP + Uridine → GDP + proton + UMP  (cytosol)
   Genes: 428128.7.peg.1960

Subsystem: Nucleotide Salvage Pathway